CC (cumbof/muODE): pyruvate fermentation to ethanol II
Organism: an organism or community that the file does not name
20 reactions and 7 genes.

reaction | equation | compartment | EC | gene rule | PMID
pyruvate:thiamin diphosphate acetaldehydetransferase (decarboxylating) | H+ + Pyruvate + TPP → CO2 + 2-Hydroxyethyl-ThPP | cytosol | 2.2.1.6 | CP102277_1_1042 or CP102277_1_1962 | -
Ethanol:NAD+ oxidoreductase | NAD + Ethanol ⇌ H+ + NADH + Acetaldehyde | cytosol | 1.1.1.1 | CP102277_1_1057 or CP102277_1_1377 or CP102277_1_2149 | -
Glycerol:NAD+ oxidoreductase | NAD + Glycerol ⇌ H+ + NADH + D-Glyceraldehyde | cytosol | 1.1.1.21 | CP102277_1_1057 or CP102277_1_1377 or CP102277_1_2033 or CP102277_1_2149 or CP102277_1_2220 | -
Retinol:NAD+ oxidoreductase | NAD + Retinol ⇌ H+ + NADH + Retinal | cytosol | 1.1.1.1 | CP102277_1_1057 or CP102277_1_1377 or CP102277_1_2149 | -
(R)-Mevalonate:NAD+ oxidoreductase | NADH + Mevaldate → NAD + Mevalonic acid | cytosol | 1.1.1.1 | CP102277_1_1057 or CP102277_1_1377 or CP102277_1_2149 | -
Propane-1,3-diol:NAD+ 1-oxidoreductase | H+ + NADH + Propanal ⇌ NAD + Optal | cytosol | 1.1.1.1 | CP102277_1_1057 or CP102277_1_1377 or CP102277_1_2149 | -
Phenylethylalcohol:NAD+ oxidoreductase | NAD + 2-phenylethanol ⇌ H+ + NADH + alpha-Tolualdehyde | cytosol | 1.1.1.1 | CP102277_1_1057 or CP102277_1_1377 or CP102277_1_2149 | -
4-Hydroxyphenylethanol:NAD+ oxidoreductase | NAD + Tyrosol ⇌ H+ + NADH + 4-Hydroxyphenylacetaldehyde | cytosol | 1.1.1.1 | CP102277_1_1057 or CP102277_1_1377 or CP102277_1_2149 | -
rxn03282 | NAD + 5beta-Cholestane-3alpha,7alpha,26-triol ⇌ H+ + NADH + 3alpha,7alpha-Dihydroxy-5beta-cholestan-26-al | cytosol | 1.1.1.1 | CP102277_1_1057 or CP102277_1_1377 or CP102277_1_2149 | -
3,4-Dihydroxyphenylethyleneglycol:NAD+ oxidoreductase | NAD + 3,4-Dihydroxyphenylethyleneglycol ⇌ H+ + NADH + 3,4-Dihydroxymandelaldehyde | cytosol | 1.1.1.1 | CP102277_1_1057 or CP102277_1_1377 or CP102277_1_2149 | -
3-Methylbutanol:NAD(P) oxidoreductase | NAD + Isoamyl alcohol ⇌ H+ + NADH + 3-Methylbutanal | cytosol | 1.1.1.1 | CP102277_1_1057 or CP102277_1_1377 or CP102277_1_2149 | -
1-hydroxymethylnaphthalene:NAD+ oxidoreductase | NAD + 1-Naphthalenemethanol ⇌ H+ + NADH + 1-Naphthaldehyde | cytosol | 1.1.1.1 | CP102277_1_1057 or CP102277_1_1377 or CP102277_1_2149 | -
(2-naphthyl)methanol:NAD+ oxidoreductase | NAD + (2-Naphthyl)methanol ⇌ H+ + NADH + 2-Naphthaldehyde | cytosol | 1.1.1.1 | CP102277_1_1057 or CP102277_1_1377 or CP102277_1_2149 | -
Trichloroethanol:NAD+ oxidoreductase | H+ + NADH + Chloral hydrate → H2O + NAD + Trichloroethanol | cytosol | 1.1.1.1 | CP102277_1_1057 or CP102277_1_1377 or CP102277_1_2149 | -
alcophosphamide:NAD+ oxidoreductase | H+ + NADH + Aldophosphamide ⇌ NAD + Alcophosphamide | cytosol | 1.1.1.1 | CP102277_1_1057 or CP102277_1_1377 or CP102277_1_2149 | -
2-phenyl-1,3-propanediol monocarbamate:NAD+ oxidoreductase | NAD + 2-Phenyl-1,3-propanediol monocarbamate ⇌ H+ + NADH + 3-Carbamoyl-2-phenylpropionaldehyde | cytosol | 1.1.1.1 | CP102277_1_1057 or CP102277_1_1377 or CP102277_1_2149 | -
4-hydroxy-5-phenyltetrahydro-1,3-oxazin-2-one:NAD+ oxidoreductase | NAD + 4-Hydroxy-5-phenyltetrahydro-1,3-oxazin-2-one ⇌ H+ + NADH + 5-Phenyl-1,3-oxazinane-2,4-dione | cytosol | 1.1.1.1 | CP102277_1_1057 or CP102277_1_1377 or CP102277_1_2149 | -
4-Methyl-2-oxopentanoate decarboxylase | H+ + 4MOP → CO2 + 3-Methylbutanal | cytosol | 4.1.1.72 | - | -
trans-3-Chloro-2-propene-1-ol:NAD+ oxidoreductase | NAD + trans-3-Chloro-2-propene-1-ol ⇌ H+ + NADH + 3-Chloroallyl aldehyde | cytosol | 1.1.1.1 | CP102277_1_1057 or CP102277_1_1377 or CP102277_1_2149 | -
cis-3-Chloro-2-propene-1-ol:NAD+ oxidoreductase | NAD + cis-3-Chloro-2-propene-1-ol ⇌ H+ + NADH + cis-3-Chloroallyl aldehyde | cytosol | 1.1.1.1 | CP102277_1_1057 or CP102277_1_1377 or CP102277_1_2149 | -